Pathway: Cysteine and methionine metabolism - Actinomyces sp. oral taxon 414
KEGG pathway acq00270
Organism: Actinomyces sp. oral taxon 414 (Prokaryotes > Bacteria > Actinomycetota > Actinomyces)
Derived from the reference map by orthology, which does not show that the pathway is active here.
Class: Metabolism > Amino acid metabolism

Cysteine biosynthesis, serine => cysteine (module M00021, complete in this genome):
1) L-Serine <=> O-Acetyl-L-serine. L-Serine + Acetyl-CoA <=> O-Acetyl-L-serine + CoA (R00586, EC 2.3.1.30). Catalysed by serine O-acetyltransferase: AM609_08750.
2) O-Acetyl-L-serine + Hydrogen sulfide => L-Cysteine. O-Acetyl-L-serine + Hydrogen sulfide <=> L-Cysteine + Acetate (R00897, EC 2.5.1.47). Catalysed by cysteine synthase: AM609_08745.

Methionine biosynthesis, aspartate => homoserine => methionine (module M00017, partly present):
1) L-Aspartate => 4-Phospho-L-aspartate. ATP + L-Aspartate <=> ADP + 4-Phospho-L-aspartate (R00480, EC 2.7.2.4). Catalysed by aspartate kinase: AM609_13145.
2) 4-Phospho-L-aspartate => L-Aspartate 4-semialdehyde. L-Aspartate 4-semialdehyde + Orthophosphate + NADP+ <=> 4-Phospho-L-aspartate + NADPH + H+ (R02291, EC 1.2.1.11). Catalysed by aspartate-semialdehyde dehydrogenase: AM609_13140.
3) L-Aspartate 4-semialdehyde <=> L-Homoserine. L-Homoserine + NAD+ <=> L-Aspartate 4-semialdehyde + NADH + H+ (R01773, EC 1.1.1.3). Catalysed by homoserine dehydrogenase: AM609_09455. Alternatively: L-Homoserine + NADP+ <=> L-Aspartate 4-semialdehyde + NADPH + H+ (R01775, EC 1.1.1.3). Catalysed by homoserine dehydrogenase: AM609_09455.
4) L-Homoserine <=> O-Succinyl-L-homoserine. Succinyl-CoA + L-Homoserine <=> CoA + O-Succinyl-L-homoserine (R01777, EC 2.3.1.46). Catalysed by homoserine O-acetyltransferase/O-succinyltransferase: AM609_11620.
5) O-Succinyl-L-homoserine => L-Cystathionine. Reaction R03260. No gene is listed for this step.
6) From the product of step 3: L-Homoserine => O-Phospho-L-homoserine. ATP + L-Homoserine <=> ADP + O-Phospho-L-homoserine (R01771, EC 2.7.1.39). Catalysed by homoserine kinase: AM609_09450.
7) O-Phospho-L-homoserine => L-Cystathionine. Reaction R13363. No gene is listed for this step.
8) L-Cystathionine => L-Homocysteine. L-Cystathionine + H2O <=> L-Homocysteine + Ammonia + Pyruvate (R01286, EC 4.4.1.13). Catalysed by cysteine-S-conjugate beta-lyase: AM609_04280, AM609_15045.
9) L-Homocysteine => L-Methionine. 5-Methyltetrahydropteroyltri-L-glutamate + L-Homocysteine <=> Tetrahydropteroyltri-L-glutamate + L-Methionine (R04405, EC 2.1.1.14). Catalysed by 5-methyltetrahydropteroyltriglutamate--homocysteine methyltransferase: AM609_00255, AM609_04040.

Cysteine biosynthesis, methionine => cysteine (module M00609, partly present):
1) L-Methionine => S-Adenosyl-L-methionine. Orthophosphate + Diphosphate + S-Adenosyl-L-methionine <=> ATP + L-Methionine + H2O (R00177, EC 2.5.1.6). Catalysed by S-adenosylmethionine synthetase: AM609_06850.
2) S-Adenosyl-L-methionine => S-Adenosyl-L-homocysteine. Reaction R10404. No gene is listed for this step.
3) S-Adenosyl-L-homocysteine => S-Ribosyl-L-homocysteine. S-Adenosyl-L-homocysteine + H2O <=> S-Ribosyl-L-homocysteine + Adenine (R00194, EC 3.2.2.9). Catalysed by adenosylhomocysteine nucleosidase: AM609_14045.
4) S-Ribosyl-L-homocysteine => L-Homocysteine. S-Ribosyl-L-homocysteine <=> (S)-4,5-Dihydroxypentane-2,3-dione + L-Homocysteine (R01291, EC 4.4.1.21). Catalysed by S-ribosylhomocysteine lyase: AM609_14025.
5) L-Homocysteine => L-Cystathionine. Reaction R10305. No gene is listed for this step.
6) L-Cystathionine <=> L-Cysteine. Reaction R01001. No gene is listed for this step.

Further reactions:
S-Adenosyl-L-methionine => S-Adenosylmethioninamine. S-Adenosyl-L-methionine + H+ <=> S-Adenosylmethioninamine + CO2 (R00178, EC 4.1.1.50). Catalysed by S-adenosylmethionine decarboxylase: AM609_07700.
S-Adenosylmethioninamine => 5'-Methylthioadenosine. S-Adenosylmethioninamine + Putrescine <=> 5'-Methylthioadenosine + Spermidine (R01920, EC 2.5.1.16). Catalysed by spermidine synthase: AM609_07685.
5'-Methylthioadenosine => 5-Methylthio-D-ribose. 5'-Methylthioadenosine + H2O <=> Adenine + 5-Methylthio-D-ribose (R01401, EC 3.2.2.9). Catalysed by adenosylhomocysteine nucleosidase: AM609_14045.
5'-Methylthioadenosine => S-Methyl-5-thio-D-ribose 1-phosphate. 5'-Methylthioadenosine + Orthophosphate <=> Adenine + S-Methyl-5-thio-D-ribose 1-phosphate (R01402, EC 2.4.2.28). Catalysed by purine-nucleoside/S-methyl-5'-thioadenosine phosphorylase / adenosine deaminase: AM609_03880.
Methanethiol => L-Methionine. O-Acetyl-L-homoserine + Methanethiol <=> L-Methionine + Acetate (R00651, EC 2.5.1.49). Catalysed by O-acetylhomoserine (thiol)-lyase: AM609_11615.
L-Homoserine => O-Acetyl-L-homoserine. Acetyl-CoA + L-Homoserine <=> CoA + O-Acetyl-L-homoserine (R01776, EC 2.3.1.31). Catalysed by homoserine O-acetyltransferase/O-succinyltransferase: AM609_11620.
O-Acetyl-L-homoserine => L-Homocysteine. O-Acetyl-L-homoserine + Hydrogen sulfide <=> L-Homocysteine + Acetate (R01287, EC 2.5.1.49). Catalysed by O-acetylhomoserine (thiol)-lyase: AM609_11615.
O-Acetyl-L-homoserine => L-Homocysteine. O-Acetyl-L-homoserine + Thiosulfate + Thioredoxin + H+ <=> L-Homocysteine + Sulfite + Thioredoxin disulfide + Acetate (R02026). Catalysed by O-acetylhomoserine (thiol)-lyase: AM609_11615.
2-Oxobutanoate <=> (S)-2-Aminobutanoate. (S)-2-Aminobutanoate + 2-Oxoglutarate <=> 2-Oxobutanoate + L-Glutamate (R10991, EC 2.6.1.42). Catalysed by branched-chain amino acid aminotransferase: AM609_03345.
L-Cysteine <=> Pyruvate. L-Cysteine + H2O <=> Hydrogen sulfide + Pyruvate + Ammonia (R00782, EC 4.4.1.13). Catalysed by cysteine-S-conjugate beta-lyase: AM609_04280, AM609_15045.
3-Sulfino-L-alanine => 3-Sulfinylpyruvate. 3-Sulfino-L-alanine + 2-Oxoglutarate <=> 3-Sulfinylpyruvate + L-Glutamate (R02619, EC 2.6.1.1). Catalysed by aspartate aminotransferase: AM609_01730.
Mercaptopyruvate => 3-Mercaptolactate. 3-Mercaptolactate + NAD+ <=> Mercaptopyruvate + NADH + H+ (R03104, EC 1.1.1.27). Catalysed by L-lactate dehydrogenase: AM609_04550.
L-Cysteine <=> Mercaptopyruvate. L-Cysteine + 2-Oxoglutarate <=> Mercaptopyruvate + Glutamate (R00896, EC 2.6.1.1). Catalysed by aspartate aminotransferase: AM609_01730.
L-Cysteate <=> 3-Sulfopyruvate. L-Cysteate + 2-Oxoglutarate <=> 3-Sulfopyruvate + L-Glutamate (R02433, EC 2.6.1.1). Catalysed by aspartate aminotransferase: AM609_01730.
L-Cystine => Thiocysteine. L-Cystine + H2O <=> Pyruvate + Ammonia + Thiocysteine (R02408, EC 4.4.1.13). Catalysed by cysteine-S-conjugate beta-lyase: AM609_04280, AM609_15045.
L-Serine => Dehydroalanine. L-Serine <=> Dehydroalanine + H2O (R00590, EC 4.3.1.17). Catalysed by L-serine dehydratase: AM609_13590.
O-Phospho-L-serine <=> 3-Phosphonooxypyruvate. O-Phospho-L-serine + 2-Oxoglutarate <=> 3-Phosphonooxypyruvate + L-Glutamate (R04173, EC 2.6.1.52). Catalysed by phosphoserine aminotransferase: AM609_14390.
3-Phosphonooxypyruvate <=> 3-Phospho-D-glycerate. 3-Phospho-D-glycerate + NAD+ <=> 3-Phosphonooxypyruvate + NADH + H+ (R01513, EC 1.1.1.95). Catalysed by D-3-phosphoglycerate dehydrogenase / 2-oxoglutarate reductase: AM609_14395.
O-Phospho-L-serine => L-Cysteine. O-Phospho-L-serine + Hydrogen sulfide <=> L-Cysteine + Orthophosphate (R07274, EC 2.5.1.47). Catalysed by cysteine synthase: AM609_08745.
(2R)-3-Sulfolactate <=> 3-Sulfopyruvate. (2R)-3-Sulfolactate + NAD+ <=> 3-Sulfopyruvate + NADH + H+ (R07136, EC 1.1.1.37). Catalysed by malate dehydrogenase: AM609_09175.

Modules complete in this genome:
Cysteine biosynthesis, serine => cysteine (M00021)
